One subsystem of AGORA2 Bacteroides sp D20, a genome-scale metabolic model of Bacteroides sp D20, version 2.01: 13 reactions and 12 genes.

- D-Erythrose 4-phosphate + H2O + NAD+ ⇌ 4-Phospho-D-erythronate + 2 H+ + NADH in the cytosol. Erythrose 4-phosphate dehydrogenase (EC 1.2.1.72), encoded by 585543.3.267.peg.
- 4-Phospho-D-erythronate + NAD+ ⇌ H+ + NADH + 2-Oxo-3-hydroxy-4-phosphobutanoate in the cytosol. Erythronate 4-phosphate (4per) dehydrogenase (EC 1.1.1.290), encoded by 585543.3.1088_4.peg or 585543.3.1855_3.peg.
- L-glutamate + 2-Oxo-3-hydroxy-4-phosphobutanoate ⇌ 2-Oxoglutarate + O-Phospho-4-hydroxy-L-threonine in the cytosol. O-Phospho-4-hydroxy-L-threonine:2-oxoglutarate aminotransferase (EC 2.6.1.52), encoded by 585543.3.1087.peg.
- H2O + O-Phospho-4-hydroxy-L-threonine → 4-Hydroxy-L-threonine + phosphate in the cytosol. 4-Hydroxy-L-threonine synthase (EC 4.2.3.1), encoded by 585543.3.peg.609.
- 1-deoxy-D-xylulose 5-phosphate + NAD+ + O-Phospho-4-hydroxy-L-threonine → CO2 + 2 H2O + H+ + NADH + Pyridoxine 5-phosphate + phosphate in the cytosol. Pyridoxine 5-phosphate synthase (EC 2.6.99.2), encoded by 585543.3.peg.2286.
- O2 + Pyridoxine 5-phosphate → Hydrogen peroxide + Pyridoxal 5-phosphate in the cytosol. Pyridoxine 5-Phosphate Oxidase (EC 1.4.3.5), encoded by 585543.3.1060.peg.
- NAD+ + Pyridoxine 5-phosphate → H+ + NADH + Pyridoxal 5-phosphate in the cytosol. pyridoxine 5-phosphate oxidase (anaerboic (EC 1.4.3.5), encoded by 585543.3.peg.1060.
- NAD+ + O-Phospho-4-hydroxy-L-threonine ⇌ 2-Amino-3-oxo-4-phosphonooxybutyrate + H+ + NADH in the cytosol. NAD-dependent threonine 4-phosphate dehydrogenase (EC 1.1.1.262), encoded by 585543.3.2650_6.peg.
- 3-Amino-2-oxopropyl phosphate + 1-deoxy-D-xylulose 5-phosphate → 2 H2O + H+ + Pyridoxine 5-phosphate + phosphate in the cytosol. pyridoxine 5-phosphate synthase (EC 2.6.99.2), encoded by 585543.3.2286.peg.
- ATP + Pyridoxamine → ADP + H+ + Pyridoxamine 5-phosphate in the cytosol. Pyridoxamine Kinase (EC 2.7.1.35), encoded by 585543.3.peg.140.
- H2O + O2 + Pyridoxamine 5-phosphate → Hydrogen peroxide + Ammonium + Pyridoxal 5-phosphate in the cytosol. Pyridoxamine 5-Phosphate Oxidase (EC 1.4.3.5), encoded by 585543.3.peg.1060.
- ATP + Pyridoxal → ADP + H+ + Pyridoxal 5-phosphate in the cytosol. Pyridoxal Kinase (EC 2.7.1.35), encoded by 585543.3.140_11.peg.
- ATP + Pyridoxine → ADP + H+ + Pyridoxine 5-phosphate in the cytosol. Pyridoxine Kinase (EC 2.7.1.35), encoded by 585543.3.peg.140.

Genes: 585543.3.peg.609, 585543.3.267.peg, 585543.3.1087.peg, 585543.3.1060.peg, 585543.3.peg.1060, 585543.3.peg.2286, 585543.3.2286.peg, 585543.3.1088_4.peg, 585543.3.1855_3.peg, 585543.3.2650_6.peg, 585543.3.peg.140, 585543.3.140_11.peg

Subsystem: Vitamin B6 metabolism